Phosphatidylinositol-glycan-specific phospholipase D (gene GPLD1, UniProt P80108, HMDBP01585, locus 6p22.1); also called GPI-PLD, GPI-specific phospholipase D, Glycoprotein phospholipase D, Glycosyl-phosphatidylinositol-specific phospholipase D, PI-G PLD (part 1 of 11)

Organism: Homo sapiens
Type: enzyme
EC: 3.1.4.50
Location: Secreted
General function: Involved in glycosylphosphatidylinositol phospholipase D activity
Specific function: This protein hydrolyzes the inositol phosphate linkage in proteins anchored by phosphatidylinositol glycans (GPI-anchor) thus releasing these proteins from the membrane.
Domains: FG-GAP (PF01839)

Reactions:
6-(alpha-D-glucosaminyl)-1-phosphatidyl-1D-myo-inositol + Water = 6-(alpha-D-Glucosaminyl)-1D-myo-inositol + phosphatidate (experimental data)
reaction R06623 (experimental data)

Pathways:
Glycosylphosphatidylinositol (GPI)-anchor biosynthesis (map00563)

Associated metabolites:
PA(16:0/16:0); Water; LysoPA(0:0/16:0); LysoPA(0:0/18:0); LysoPA(0:0/18:1(9Z)); LysoPA(0:0/18:2(9Z,12Z)); LysoPA(16:0/0:0); LysoPA(18:0/0:0); LysoPA(18:1(9Z)/0:0); LysoPA(18:2(9Z,12Z)/0:0); PA(16:0/18:1(11Z)); PA(16:0/18:1(9Z)); PA(16:0/18:2(9Z,12Z)); PA(18:0/18:2(9Z,12Z)); PA(18:1(11Z)/18:1(11Z)); PA(18:1(11Z)/18:1(9Z)); PA(18:1(9Z)/18:1(11Z)); PA(18:1(9Z)/18:1(9Z)); 6-(alpha-D-Glucosaminyl)-1D-myo-inositol; PA(10:0/13:0); PA(10:0/17:0); PA(10:0/18:1(12Z)-2OH(9,10)); PA(10:0/18:1(12Z)-O(9S,10R)); PA(10:0/18:1(9Z)-O(12,13)); PA(10:0/18:2(10E,12Z)+=O(9)); PA(10:0/18:2(9Z,11E)+=O(13)); PA(10:0/18:3(10,12,15)-OH(9)); PA(10:0/18:3(9,11,15)-OH(13)); PA(10:0/19:0); PA(10:0/20:3(5Z,11Z,14Z)-O(8,9)); PA(10:0/20:3(5Z,8Z,11Z)-O(14R,15S)); PA(10:0/20:3(5Z,8Z,14Z)-O(11S,12R)); PA(10:0/20:3(6,8,11)-OH(5)); PA(10:0/20:3(8Z,11Z,14Z)-2OH(5,6)); PA(10:0/20:3(8Z,11Z,14Z)-O(5,6)); PA(10:0/20:4(5E,8Z,12Z,14Z)-OH(11R)); PA(10:0/20:4(5Z,7E,11Z,14Z)-OH(9)); PA(10:0/20:4(5Z,8Z,10E,14Z)-OH(12S)); PA(10:0/20:4(5Z,8Z,11Z,13E)+=O(15)); PA(10:0/20:4(5Z,8Z,11Z,13E)-OH(15S)); PA(10:0/20:4(5Z,8Z,11Z,14Z)-OH(16R)); PA(10:0/20:4(5Z,8Z,11Z,14Z)-OH(17)); PA(10:0/20:4(5Z,8Z,11Z,14Z)-OH(18R)); PA(10:0/20:4(5Z,8Z,11Z,14Z)-OH(19S)); PA(10:0/20:4(5Z,8Z,11Z,14Z)-OH(20)); PA(10:0/20:4(6E,8Z,11Z,13E)-2OH(5S,15S)); PA(10:0/20:4(6E,8Z,11Z,14Z)+=O(5)); PA(10:0/20:4(6E,8Z,11Z,14Z)-OH(5S)); PA(10:0/20:4(6Z,8E,10E,14Z)-2OH(5S,12R)); PA(10:0/20:4(7E,9E,11Z,13E)-3OH(5S,6R,15S)); PA(10:0/20:4(8Z,11Z,14Z,17Z)-2OH(5S,6R)); PA(10:0/20:5(5Z,8Z,10E,14Z,17Z)-OH(12)); PA(10:0/20:5(5Z,8Z,11Z,14Z,16E)-OH(18)); PA(10:0/20:5(5Z,8Z,11Z,14Z,16E)-OH(18R)); PA(10:0/20:5(6E,8Z,11Z,14Z,17Z)-OH(5)); PA(10:0/20:5(7Z,9Z,11E,13E,17Z)-3OH(5,6,15)); PA(10:0/21:0); PA(10:0/22:0); PA(10:0/22:5(4Z,7Z,10Z,13Z,19Z)-O(16,17)); PA(10:0/22:6(4Z,7Z,10Z,12E,16Z,19Z)-OH(14)); PA(10:0/22:6(4Z,7Z,10Z,13E,15E,19Z)-OH(17)); PA(10:0/22:6(4Z,7Z,11E,13Z,15E,19Z)-2OH(10S,17)); PA(10:0/22:6(4Z,8Z,10Z,13Z,16Z,19Z)-OH(7)); PA(10:0/22:6(5Z,7Z,10Z,13Z,16Z,19Z)-OH(4)); PA(10:0/22:6(5Z,8E,10Z,13Z,15E,19Z)-2OH(7S, 17S)); PA(10:0/5-iso PGF2VI); PA(10:0/6 keto-PGF1alpha); PA(10:0/8:0); PA(10:0/a-13:0); PA(10:0/a-15:0); PA(10:0/a-17:0); PA(10:0/a-21:0); PA(10:0/a-25:0); PA(10:0/i-12:0); PA(10:0/i-13:0); PA(10:0/i-14:0); PA(10:0/i-15:0); PA(10:0/i-16:0); PA(10:0/i-17:0); PA(10:0/i-18:0); PA(10:0/i-19:0); PA(10:0/i-20:0); PA(10:0/i-21:0); PA(10:0/i-22:0); PA(10:0/i-24:0); PA(10:0/LTE4); PA(10:0/PGD1); PA(10:0/PGD2); PA(10:0/PGE1); PA(10:0/PGE2); PA(10:0/PGF1alpha); PA(10:0/PGF2alpha); PA(10:0/PGJ2); PA(10:0/TXB2); PA(12:0/18:1(12Z)-2OH(9,10)); PA(12:0/18:1(12Z)-O(9S,10R)); PA(12:0/18:1(9Z)-O(12,13)); PA(12:0/18:2(10E,12Z)+=O(9)); PA(12:0/18:2(9Z,11E)+=O(13)); PA(12:0/18:3(10,12,15)-OH(9)); PA(12:0/18:3(9,11,15)-OH(13)); PA(12:0/20:3(5Z,8Z,11Z)-O(14R,15S)); PA(12:0/20:3(5Z,8Z,14Z)-O(11S,12R)); PA(12:0/20:3(6,8,11)-OH(5)); PA(12:0/20:3(8Z,11Z,14Z)-2OH(5,6)); PA(12:0/20:3(8Z,11Z,14Z)-O(5,6)); PA(12:0/20:4(5E,8Z,12Z,14Z)-OH(11R)); PA(12:0/20:4(5Z,7E,11Z,14Z)-OH(9)); PA(12:0/20:4(5Z,8Z,10E,14Z)-OH(12S)); PA(12:0/20:4(5Z,8Z,11Z,13E)+=O(15)); PA(12:0/20:4(5Z,8Z,11Z,13E)-OH(15S)); PA(12:0/20:4(5Z,8Z,11Z,14Z)-OH(16R)); PA(12:0/20:4(5Z,8Z,11Z,14Z)-OH(17)); PA(12:0/20:4(5Z,8Z,11Z,14Z)-OH(18R)); PA(12:0/20:4(5Z,8Z,11Z,14Z)-OH(19S)); PA(12:0/20:4(5Z,8Z,11Z,14Z)-OH(20)); PA(12:0/20:4(6E,8Z,11Z,13E)-2OH(5S,15S)); PA(12:0/20:4(6E,8Z,11Z,14Z)+=O(5)); PA(12:0/20:4(6E,8Z,11Z,14Z)-OH(5S)); PA(12:0/20:4(6Z,8E,10E,14Z)-2OH(5S,12R)); PA(12:0/20:4(7E,9E,11Z,13E)-3OH(5S,6R,15S)); PA(12:0/20:4(8Z,11Z,14Z,17Z)-2OH(5S,6R)); PA(12:0/20:5(5Z,8Z,10E,14Z,17Z)-OH(12)); PA(12:0/20:5(5Z,8Z,11Z,14Z,16E)-OH(18)); PA(12:0/20:5(5Z,8Z,11Z,14Z,16E)-OH(18R)); PA(12:0/20:5(6E,8Z,11Z,14Z,17Z)-OH(5)); PA(12:0/20:5(7Z,9Z,11E,13E,17Z)-3OH(5,6,15)); PA(12:0/22:5(4Z,7Z,10Z,13Z,19Z)-O(16,17)); PA(12:0/22:6(4Z,7Z,10Z,12E,16Z,19Z)-OH(14)); PA(12:0/22:6(4Z,7Z,10Z,13E,15E,19Z)-OH(17)); PA(12:0/22:6(4Z,7Z,11E,13Z,15E,19Z)-2OH(10S,17)); PA(12:0/22:6(4Z,8Z,10Z,13Z,16Z,19Z)-OH(7)); PA(12:0/22:6(5Z,7Z,10Z,13Z,16Z,19Z)-OH(4)); PA(12:0/22:6(5Z,8E,10Z,13Z,15E,19Z)-2OH(7S, 17S)); PA(12:0/5-iso PGF2VI); PA(12:0/6 keto-PGF1alpha); PA(12:0/LTE4); PA(12:0/PGD1); PA(12:0/PGD2); PA(12:0/PGE1); PA(12:0/PGE2); PA(12:0/PGF1alpha); PA(12:0/PGF2alpha); PA(12:0/PGJ2); PA(12:0/TXB2); PA(13:0/18:1(12Z)-2OH(9,10)); PA(13:0/18:1(12Z)-O(9S,10R)); PA(13:0/18:1(9Z)-O(12,13)); PA(13:0/18:2(10E,12Z)+=O(9)); PA(13:0/18:2(9Z,11E)+=O(13)); PA(13:0/18:3(10,12,15)-OH(9)); PA(13:0/18:3(9,11,15)-OH(13)); PA(13:0/20:3(5Z,11Z,14Z)-O(8,9)); PA(13:0/20:3(5Z,8Z,11Z)-O(14R,15S)); PA(13:0/20:3(5Z,8Z,14Z)-O(11S,12R)); PA(13:0/20:3(6,8,11)-OH(5)); PA(13:0/20:3(8Z,11Z,14Z)-2OH(5,6)); PA(13:0/20:3(8Z,11Z,14Z)-O(5,6)); PA(13:0/20:4(5E,8Z,12Z,14Z)-OH(11R)); PA(13:0/20:4(5Z,7E,11Z,14Z)-OH(9)); PA(13:0/20:4(5Z,8Z,10E,14Z)-OH(12S)); PA(13:0/20:4(5Z,8Z,11Z,13E)+=O(15)); PA(13:0/20:4(5Z,8Z,11Z,13E)-OH(15S)); PA(13:0/20:4(5Z,8Z,11Z,14Z)-OH(16R)); PA(13:0/20:4(5Z,8Z,11Z,14Z)-OH(17)); PA(13:0/20:4(5Z,8Z,11Z,14Z)-OH(18R)); PA(13:0/20:4(5Z,8Z,11Z,14Z)-OH(19S)); PA(13:0/20:4(5Z,8Z,11Z,14Z)-OH(20)); PA(13:0/20:4(6E,8Z,11Z,13E)-2OH(5S,15S)); PA(13:0/20:4(6E,8Z,11Z,14Z)+=O(5)); PA(13:0/20:4(6E,8Z,11Z,14Z)-OH(5S)); PA(13:0/20:4(6Z,8E,10E,14Z)-2OH(5S,12R)); PA(13:0/20:4(7E,9E,11Z,13E)-3OH(5S,6R,15S)); PA(13:0/20:4(8Z,11Z,14Z,17Z)-2OH(5S,6R)); PA(13:0/20:5(5Z,8Z,10E,14Z,17Z)-OH(12)); PA(13:0/20:5(5Z,8Z,11Z,14Z,16E)-OH(18)); PA(13:0/20:5(5Z,8Z,11Z,14Z,16E)-OH(18R)); PA(13:0/20:5(6E,8Z,11Z,14Z,17Z)-OH(5)); PA(13:0/20:5(7Z,9Z,11E,13E,17Z)-3OH(5,6,15)); PA(13:0/22:5(4Z,7Z,10Z,13Z,19Z)-O(16,17)); PA(13:0/22:6(4Z,7Z,10Z,12E,16Z,19Z)-OH(14)); PA(13:0/22:6(4Z,7Z,10Z,13E,15E,19Z)-OH(17)); PA(13:0/22:6(4Z,7Z,11E,13Z,15E,19Z)-2OH(10S,17)); PA(13:0/22:6(4Z,8Z,10Z,13Z,16Z,19Z)-OH(7)); PA(13:0/22:6(5Z,7Z,10Z,13Z,16Z,19Z)-OH(4)); PA(13:0/22:6(5Z,8E,10Z,13Z,15E,19Z)-2OH(7S, 17S)); PA(13:0/5-iso PGF2VI); PA(13:0/6 keto-PGF1alpha); PA(13:0/LTE4); PA(13:0/PGD1); PA(13:0/PGD2); PA(13:0/PGE1); PA(13:0/PGE2); PA(13:0/PGF1alpha); PA(13:0/PGF2alpha); PA(13:0/PGJ2); PA(13:0/TXB2); PA(14:0/18:1(12Z)-2OH(9,10)); PA(14:0/18:1(12Z)-O(9S,10R)); PA(14:0/18:1(9Z)-O(12,13)); PA(14:0/18:2(10E,12Z)+=O(9)); PA(14:0/18:2(9Z,11E)+=O(13)); PA(14:0/18:2(9Z,12Z)); PA(14:0/18:3(10,12,15)-OH(9)); PA(14:0/18:3(6Z,9Z,12Z)); PA(14:0/18:3(9,11,15)-OH(13)); PA(14:0/18:3(9Z,12Z,15Z)); PA(14:0/18:4(6Z,9Z,12Z,15Z)); PA(14:0/20:0); PA(14:0/20:2(11Z,14Z)); PA(14:0/20:3(5Z,11Z,14Z)-O(8,9)); PA(14:0/20:3(5Z,8Z,11Z)); PA(14:0/20:3(5Z,8Z,11Z)-O(14R,15S)); PA(14:0/20:3(5Z,8Z,14Z)-O(11S,12R)); PA(14:0/20:3(6,8,11)-OH(5)); PA(14:0/20:3(8Z,11Z,14Z)); PA(14:0/20:3(8Z,11Z,14Z)-2OH(5,6)); PA(14:0/20:3(8Z,11Z,14Z)-O(5,6)); PA(14:0/20:4(5E,8Z,12Z,14Z)-OH(11R)); PA(14:0/20:4(5Z,7E,11Z,14Z)-OH(9)); PA(14:0/20:4(5Z,8Z,10E,14Z)-OH(12S)); PA(14:0/20:4(5Z,8Z,11Z,13E)+=O(15)); PA(14:0/20:4(5Z,8Z,11Z,13E)-OH(15S)); PA(14:0/20:4(5Z,8Z,11Z,14Z)); PA(14:0/20:4(5Z,8Z,11Z,14Z)-OH(16R)); PA(14:0/20:4(5Z,8Z,11Z,14Z)-OH(17)); PA(14:0/20:4(5Z,8Z,11Z,14Z)-OH(18R)); PA(14:0/20:4(5Z,8Z,11Z,14Z)-OH(19S)); PA(14:0/20:4(5Z,8Z,11Z,14Z)-OH(20)); PA(14:0/20:4(6E,8Z,11Z,13E)-2OH(5S,15S)); PA(14:0/20:4(6E,8Z,11Z,14Z)+=O(5)); PA(14:0/20:4(6E,8Z,11Z,14Z)-OH(5S)); PA(14:0/20:4(6Z,8E,10E,14Z)-2OH(5S,12R)); PA(14:0/20:4(7E,9E,11Z,13E)-3OH(5S,6R,15S)); PA(14:0/20:4(8Z,11Z,14Z,17Z)); PA(14:0/20:4(8Z,11Z,14Z,17Z)-2OH(5S,6R)); PA(14:0/20:5(5Z,8Z,10E,14Z,17Z)-OH(12)); PA(14:0/20:5(5Z,8Z,11Z,14Z,16E)-OH(18)); PA(14:0/20:5(5Z,8Z,11Z,14Z,16E)-OH(18R)); PA(14:0/20:5(5Z,8Z,11Z,14Z,17Z)); PA(14:0/20:5(6E,8Z,11Z,14Z,17Z)-OH(5)); PA(14:0/20:5(7Z,9Z,11E,13E,17Z)-3OH(5,6,15)); PA(14:0/22:0); PA(14:0/22:1(13Z)); PA(14:0/22:2(13Z,16Z)); PA(14:0/22:4(7Z,10Z,13Z,16Z)); PA(14:0/22:5(4Z,7Z,10Z,13Z,16Z)); PA(14:0/22:5(4Z,7Z,10Z,13Z,19Z)-O(16,17)); PA(14:0/22:5(7Z,10Z,13Z,16Z,19Z)); PA(14:0/22:6(4Z,7Z,10Z,12E,16Z,19Z)-OH(14)); PA(14:0/22:6(4Z,7Z,10Z,13E,15E,19Z)-OH(17)); PA(14:0/22:6(4Z,7Z,10Z,13Z,16Z,19Z)); PA(14:0/22:6(4Z,7Z,11E,13Z,15E,19Z)-2OH(10S,17)); PA(14:0/22:6(4Z,8Z,10Z,13Z,16Z,19Z)-OH(7)); PA(14:0/22:6(5Z,7Z,10Z,13Z,16Z,19Z)-OH(4)); PA(14:0/22:6(5Z,8E,10Z,13Z,15E,19Z)-2OH(7S, 17S)); PA(14:0/24:0); PA(14:0/24:1(15Z)); PA(14:0/5-iso PGF2VI); PA(14:0/6 keto-PGF1alpha); PA(14:0/LTE4); PA(14:0/PGD1); PA(14:0/PGD2); PA(14:0/PGE1); PA(14:0/PGE2); PA(14:0/PGF1alpha); PA(14:0/PGF2alpha); PA(14:0/PGJ2); PA(14:0/TXB2); PA(14:1(9Z)/14:0); PA(14:1(9Z)/18:1(12Z)-2OH(9,10)); PA(14:1(9Z)/18:1(12Z)-O(9S,10R)); PA(14:1(9Z)/18:1(9Z)-O(12,13)); PA(14:1(9Z)/18:2(10E,12Z)+=O(9)); PA(14:1(9Z)/18:2(9Z,11E)+=O(13)); PA(14:1(9Z)/18:2(9Z,12Z)); PA(14:1(9Z)/18:3(10,12,15)-OH(9)); PA(14:1(9Z)/18:3(6Z,9Z,12Z)); PA(14:1(9Z)/18:3(9,11,15)-OH(13)); PA(14:1(9Z)/18:3(9Z,12Z,15Z)); PA(14:1(9Z)/18:4(6Z,9Z,12Z,15Z)); PA(14:1(9Z)/20:2(11Z,14Z)); PA(14:1(9Z)/20:3(5Z,11Z,14Z)-O(8,9)); PA(14:1(9Z)/20:3(5Z,8Z,11Z)); PA(14:1(9Z)/20:3(5Z,8Z,11Z)-O(14R,15S)); PA(14:1(9Z)/20:3(5Z,8Z,14Z)-O(11S,12R)); PA(14:1(9Z)/20:3(6,8,11)-OH(5)); PA(14:1(9Z)/20:3(8Z,11Z,14Z)); PA(14:1(9Z)/20:3(8Z,11Z,14Z)-2OH(5,6)); PA(14:1(9Z)/20:3(8Z,11Z,14Z)-O(5,6)); PA(14:1(9Z)/20:4(5E,8Z,12Z,14Z)-OH(11R)); PA(14:1(9Z)/20:4(5Z,7E,11Z,14Z)-OH(9)); PA(14:1(9Z)/20:4(5Z,8Z,10E,14Z)-OH(12S)); PA(14:1(9Z)/20:4(5Z,8Z,11Z,13E)+=O(15)); PA(14:1(9Z)/20:4(5Z,8Z,11Z,13E)-OH(15S)); PA(14:1(9Z)/20:4(5Z,8Z,11Z,14Z)); PA(14:1(9Z)/20:4(5Z,8Z,11Z,14Z)-OH(16R)); PA(14:1(9Z)/20:4(5Z,8Z,11Z,14Z)-OH(17)); PA(14:1(9Z)/20:4(5Z,8Z,11Z,14Z)-OH(18R)); PA(14:1(9Z)/20:4(5Z,8Z,11Z,14Z)-OH(19S)); PA(14:1(9Z)/20:4(5Z,8Z,11Z,14Z)-OH(20)); PA(14:1(9Z)/20:4(6E,8Z,11Z,13E)-2OH(5S,15S)); PA(14:1(9Z)/20:4(6E,8Z,11Z,14Z)+=O(5)); PA(14:1(9Z)/20:4(6E,8Z,11Z,14Z)-OH(5S)); PA(14:1(9Z)/20:4(6Z,8E,10E,14Z)-2OH(5S,12R)); PA(14:1(9Z)/20:4(7E,9E,11Z,13E)-3OH(5S,6R,15S)); PA(14:1(9Z)/20:4(8Z,11Z,14Z,17Z)); PA(14:1(9Z)/20:4(8Z,11Z,14Z,17Z)-2OH(5S,6R)); PA(14:1(9Z)/20:5(5Z,8Z,10E,14Z,17Z)-OH(12)); PA(14:1(9Z)/20:5(5Z,8Z,11Z,14Z,16E)-OH(18)); PA(14:1(9Z)/20:5(5Z,8Z,11Z,14Z,16E)-OH(18R)); PA(14:1(9Z)/20:5(5Z,8Z,11Z,14Z,17Z)); PA(14:1(9Z)/20:5(6E,8Z,11Z,14Z,17Z)-OH(5)); PA(14:1(9Z)/20:5(7Z,9Z,11E,13E,17Z)-3OH(5,6,15)); PA(14:1(9Z)/22:1(13Z)); PA(14:1(9Z)/22:2(13Z,16Z)); PA(14:1(9Z)/22:4(7Z,10Z,13Z,16Z)); PA(14:1(9Z)/22:5(4Z,7Z,10Z,13Z,16Z)); PA(14:1(9Z)/22:5(4Z,7Z,10Z,13Z,19Z)-O(16,17)); PA(14:1(9Z)/22:5(7Z,10Z,13Z,16Z,19Z)); PA(14:1(9Z)/22:6(4Z,7Z,10Z,12E,16Z,19Z)-OH(14)); PA(14:1(9Z)/22:6(4Z,7Z,10Z,13E,15E,19Z)-OH(17)); PA(14:1(9Z)/22:6(4Z,7Z,10Z,13Z,16Z,19Z)); PA(14:1(9Z)/22:6(4Z,7Z,11E,13Z,15E,19Z)-2OH(10S,17)); PA(14:1(9Z)/22:6(4Z,8Z,10Z,13Z,16Z,19Z)-OH(7)); PA(14:1(9Z)/22:6(5Z,7Z,10Z,13Z,16Z,19Z)-OH(4)); PA(14:1(9Z)/22:6(5Z,8E,10Z,13Z,15E,19Z)-2OH(7S, 17S)); PA(14:1(9Z)/24:0); PA(14:1(9Z)/24:1(15Z)); PA(14:1(9Z)/5-iso PGF2VI); PA(14:1(9Z)/6 keto-PGF1alpha); PA(14:1(9Z)/LTE4); PA(14:1(9Z)/PGD1); PA(14:1(9Z)/PGD2); PA(14:1(9Z)/PGE1); PA(14:1(9Z)/PGE2); PA(14:1(9Z)/PGF1alpha); PA(14:1(9Z)/PGF2alpha); PA(14:1(9Z)/PGJ2); PA(14:1(9Z)/TXB2); PA(15:0/14:0); PA(15:0/14:1(9Z)); PA(15:0/18:0); PA(15:0/18:1(12Z)-2OH(9,10)); PA(15:0/18:1(12Z)-O(9S,10R)); PA(15:0/18:1(9Z)-O(12,13)); PA(15:0/18:2(10E,12Z)+=O(9)); PA(15:0/18:2(9Z,11E)+=O(13)); PA(15:0/18:2(9Z,12Z)); PA(15:0/18:3(10,12,15)-OH(9)); PA(15:0/18:3(6Z,9Z,12Z)); PA(15:0/18:3(9,11,15)-OH(13)); PA(15:0/18:3(9Z,12Z,15Z)); PA(15:0/18:4(6Z,9Z,12Z,15Z)); PA(15:0/20:0); PA(15:0/20:2(11Z,14Z)); PA(15:0/20:3(5Z,11Z,14Z)-O(8,9)); PA(15:0/20:3(5Z,8Z,11Z)); PA(15:0/20:3(5Z,8Z,11Z)-O(14R,15S)); PA(15:0/20:3(5Z,8Z,14Z)-O(11S,12R)); PA(15:0/20:3(6,8,11)-OH(5)); PA(15:0/20:3(8Z,11Z,14Z)); PA(15:0/20:3(8Z,11Z,14Z)-2OH(5,6)); PA(15:0/20:3(8Z,11Z,14Z)-O(5,6)); PA(15:0/20:4(5E,8Z,12Z,14Z)-OH(11R)); PA(15:0/20:4(5Z,7E,11Z,14Z)-OH(9)); PA(15:0/20:4(5Z,8Z,10E,14Z)-OH(12S)); PA(15:0/20:4(5Z,8Z,11Z,13E)+=O(15)); PA(15:0/20:4(5Z,8Z,11Z,13E)-OH(15S)); PA(15:0/20:4(5Z,8Z,11Z,14Z)); PA(15:0/20:4(5Z,8Z,11Z,14Z)-OH(16R)); PA(15:0/20:4(5Z,8Z,11Z,14Z)-OH(17)); PA(15:0/20:4(5Z,8Z,11Z,14Z)-OH(18R)); PA(15:0/20:4(5Z,8Z,11Z,14Z)-OH(19S)); PA(15:0/20:4(5Z,8Z,11Z,14Z)-OH(20)); PA(15:0/20:4(6E,8Z,11Z,13E)-2OH(5S,15S)); PA(15:0/20:4(6E,8Z,11Z,14Z)+=O(5)); PA(15:0/20:4(6E,8Z,11Z,14Z)-OH(5S)); PA(15:0/20:4(6Z,8E,10E,14Z)-2OH(5S,12R)); PA(15:0/20:4(7E,9E,11Z,13E)-3OH(5S,6R,15S)); PA(15:0/20:4(8Z,11Z,14Z,17Z)); PA(15:0/20:4(8Z,11Z,14Z,17Z)-2OH(5S,6R)); PA(15:0/20:5(5Z,8Z,10E,14Z,17Z)-OH(12)); PA(15:0/20:5(5Z,8Z,11Z,14Z,16E)-OH(18)); PA(15:0/20:5(5Z,8Z,11Z,14Z,16E)-OH(18R)); PA(15:0/20:5(5Z,8Z,11Z,14Z,17Z)); PA(15:0/20:5(6E,8Z,11Z,14Z,17Z)-OH(5)); PA(15:0/20:5(7Z,9Z,11E,13E,17Z)-3OH(5,6,15)); PA(15:0/22:0); PA(15:0/22:1(13Z)); PA(15:0/22:2(13Z,16Z)); PA(15:0/22:4(7Z,10Z,13Z,16Z)); PA(15:0/22:5(4Z,7Z,10Z,13Z,16Z)); PA(15:0/22:5(4Z,7Z,10Z,13Z,19Z)-O(16,17)); PA(15:0/22:5(7Z,10Z,13Z,16Z,19Z)); PA(15:0/22:6(4Z,7Z,10Z,12E,16Z,19Z)-OH(14)); PA(15:0/22:6(4Z,7Z,10Z,13E,15E,19Z)-OH(17)); PA(15:0/22:6(4Z,7Z,10Z,13Z,16Z,19Z)); PA(15:0/22:6(4Z,7Z,11E,13Z,15E,19Z)-2OH(10S,17)); PA(15:0/22:6(4Z,8Z,10Z,13Z,16Z,19Z)-OH(7)); PA(15:0/22:6(5Z,7Z,10Z,13Z,16Z,19Z)-OH(4)); PA(15:0/22:6(5Z,8E,10Z,13Z,15E,19Z)-2OH(7S, 17S)); PA(15:0/24:0); PA(15:0/24:1(15Z)); PA(15:0/5-iso PGF2VI); PA(15:0/6 keto-PGF1alpha); PA(15:0/LTE4); PA(15:0/PGD1); PA(15:0/PGD2); PA(15:0/PGE1); PA(15:0/PGE2); PA(15:0/PGF1alpha); PA(15:0/PGF2alpha); PA(15:0/PGJ2); PA(15:0/TXB2); PA(16:0/14:0); PA(16:0/14:1(9Z)); PA(16:0/15:0); PA(16:0/18:1(12Z)-2OH(9,10)); PA(16:0/18:1(12Z)-O(9S,10R)); PA(16:0/18:1(9Z)-O(12,13)); PA(16:0/18:2(10E,12Z)+=O(9)); PA(16:0/18:2(9Z,11E)+=O(13)); PA(16:0/18:3(10,12,15)-OH(9)); PA(16:0/18:3(6Z,9Z,12Z)); PA(16:0/18:3(9,11,15)-OH(13)); PA(16:0/18:3(9Z,12Z,15Z)); PA(16:0/18:4(6Z,9Z,12Z,15Z)); PA(16:0/20:0); PA(16:0/20:2(11Z,14Z)); PA(16:0/20:3(5Z,11Z,14Z)-O(8,9)); PA(16:0/20:3(5Z,8Z,11Z)); PA(16:0/20:3(5Z,8Z,11Z)-O(14R,15S)); PA(16:0/20:3(5Z,8Z,14Z)-O(11S,12R)); PA(16:0/20:3(6,8,11)-OH(5)); PA(16:0/20:3(8Z,11Z,14Z)); PA(16:0/20:3(8Z,11Z,14Z)-2OH(5,6)); PA(16:0/20:3(8Z,11Z,14Z)-O(5,6)); PA(16:0/20:4(5E,8Z,12Z,14Z)-OH(11R)); PA(16:0/20:4(5Z,7E,11Z,14Z)-OH(9)); PA(16:0/20:4(5Z,8Z,10E,14Z)-OH(12S)); PA(16:0/20:4(5Z,8Z,11Z,13E)+=O(15)); PA(16:0/20:4(5Z,8Z,11Z,13E)-OH(15S)); PA(16:0/20:4(5Z,8Z,11Z,14Z)); PA(16:0/20:4(5Z,8Z,11Z,14Z)-OH(16R)); PA(16:0/20:4(5Z,8Z,11Z,14Z)-OH(17)); PA(16:0/20:4(5Z,8Z,11Z,14Z)-OH(18R)); PA(16:0/20:4(5Z,8Z,11Z,14Z)-OH(19S)); PA(16:0/20:4(5Z,8Z,11Z,14Z)-OH(20)); PA(16:0/20:4(6E,8Z,11Z,13E)-2OH(5S,15S)); PA(16:0/20:4(6E,8Z,11Z,14Z)+=O(5)); PA(16:0/20:4(6E,8Z,11Z,14Z)-OH(5S)); PA(16:0/20:4(6Z,8E,10E,14Z)-2OH(5S,12R)); PA(16:0/20:4(7E,9E,11Z,13E)-3OH(5S,6R,15S)); PA(16:0/20:4(8Z,11Z,14Z,17Z)); PA(16:0/20:4(8Z,11Z,14Z,17Z)-2OH(5S,6R)); PA(16:0/20:5(5Z,8Z,10E,14Z,17Z)-OH(12)); PA(16:0/20:5(5Z,8Z,11Z,14Z,16E)-OH(18)); PA(16:0/20:5(5Z,8Z,11Z,14Z,16E)-OH(18R)); PA(16:0/20:5(5Z,8Z,11Z,14Z,17Z)); PA(16:0/20:5(6E,8Z,11Z,14Z,17Z)-OH(5)); PA(16:0/20:5(7Z,9Z,11E,13E,17Z)-3OH(5,6,15)); PA(16:0/22:0); PA(16:0/22:1(13Z)); PA(16:0/22:2(13Z,16Z)); PA(16:0/22:4(7Z,10Z,13Z,16Z)); PA(16:0/22:5(4Z,7Z,10Z,13Z,16Z)); PA(16:0/22:5(4Z,7Z,10Z,13Z,19Z)-O(16,17)); PA(16:0/22:5(7Z,10Z,13Z,16Z,19Z)); PA(16:0/22:6(4Z,7Z,10Z,12E,16Z,19Z)-OH(14)); PA(16:0/22:6(4Z,7Z,10Z,13E,15E,19Z)-OH(17)); PA(16:0/22:6(4Z,7Z,10Z,13Z,16Z,19Z)); PA(16:0/22:6(4Z,7Z,11E,13Z,15E,19Z)-2OH(10S,17)); PA(16:0/22:6(4Z,8Z,10Z,13Z,16Z,19Z)-OH(7)); PA(16:0/22:6(5Z,7Z,10Z,13Z,16Z,19Z)-OH(4)); PA(16:0/22:6(5Z,8E,10Z,13Z,15E,19Z)-2OH(7S, 17S)); PA(16:0/24:0); PA(16:0/24:1(15Z)); PA(16:0/5-iso PGF2VI); PA(16:0/6 keto-PGF1alpha); PA(16:0/LTE4); PA(16:0/PGD1); PA(16:0/PGD2); PA(16:0/PGE1); PA(16:0/PGE2); PA(16:0/PGF1alpha); PA(16:0/PGF2alpha); PA(16:0/PGJ2); PA(16:0/TXB2); PA(16:1(9Z)/14:0); PA(16:1(9Z)/14:1(9Z)); PA(16:1(9Z)/15:0); PA(16:1(9Z)/16:0); PA(16:1(9Z)/18:1(12Z)-2OH(9,10)); PA(16:1(9Z)/18:1(12Z)-O(9S,10R)); PA(16:1(9Z)/18:1(9Z)-O(12,13)); PA(16:1(9Z)/18:2(10E,12Z)+=O(9)); PA(16:1(9Z)/18:2(9Z,11E)+=O(13)); PA(16:1(9Z)/18:2(9Z,12Z)); PA(16:1(9Z)/18:3(10,12,15)-OH(9)); PA(16:1(9Z)/18:3(6Z,9Z,12Z)); PA(16:1(9Z)/18:3(9,11,15)-OH(13)); PA(16:1(9Z)/18:3(9Z,12Z,15Z)); PA(16:1(9Z)/18:4(6Z,9Z,12Z,15Z)); PA(16:1(9Z)/20:2(11Z,14Z)); PA(16:1(9Z)/20:3(5Z,11Z,14Z)-O(8,9)); PA(16:1(9Z)/20:3(5Z,8Z,11Z)); PA(16:1(9Z)/20:3(5Z,8Z,11Z)-O(14R,15S)); PA(16:1(9Z)/20:3(5Z,8Z,14Z)-O(11S,12R)); PA(16:1(9Z)/20:3(6,8,11)-OH(5)); PA(16:1(9Z)/20:3(8Z,11Z,14Z)); PA(16:1(9Z)/20:3(8Z,11Z,14Z)-2OH(5,6)); PA(16:1(9Z)/20:3(8Z,11Z,14Z)-O(5,6)); PA(16:1(9Z)/20:4(5E,8Z,12Z,14Z)-OH(11R)); PA(16:1(9Z)/20:4(5Z,7E,11Z,14Z)-OH(9)); PA(16:1(9Z)/20:4(5Z,8Z,10E,14Z)-OH(12S)); PA(16:1(9Z)/20:4(5Z,8Z,11Z,13E)+=O(15)); PA(16:1(9Z)/20:4(5Z,8Z,11Z,13E)-OH(15S)); PA(16:1(9Z)/20:4(5Z,8Z,11Z,14Z)); PA(16:1(9Z)/20:4(5Z,8Z,11Z,14Z)-OH(16R)); PA(16:1(9Z)/20:4(5Z,8Z,11Z,14Z)-OH(17)); PA(16:1(9Z)/20:4(5Z,8Z,11Z,14Z)-OH(18R)); PA(16:1(9Z)/20:4(5Z,8Z,11Z,14Z)-OH(19S)); PA(16:1(9Z)/20:4(5Z,8Z,11Z,14Z)-OH(20)); PA(16:1(9Z)/20:4(6E,8Z,11Z,13E)-2OH(5S,15S)); PA(16:1(9Z)/20:4(6E,8Z,11Z,14Z)+=O(5)); PA(16:1(9Z)/20:4(6E,8Z,11Z,14Z)-OH(5S)); PA(16:1(9Z)/20:4(6Z,8E,10E,14Z)-2OH(5S,12R)); PA(16:1(9Z)/20:4(7E,9E,11Z,13E)-3OH(5S,6R,15S)); PA(16:1(9Z)/20:4(8Z,11Z,14Z,17Z)); PA(16:1(9Z)/20:4(8Z,11Z,14Z,17Z)-2OH(5S,6R)); PA(16:1(9Z)/20:5(5Z,8Z,10E,14Z,17Z)-OH(12)); PA(16:1(9Z)/20:5(5Z,8Z,11Z,14Z,16E)-OH(18)); PA(16:1(9Z)/20:5(5Z,8Z,11Z,14Z,16E)-OH(18R)); PA(16:1(9Z)/20:5(5Z,8Z,11Z,14Z,17Z)); PA(16:1(9Z)/20:5(6E,8Z,11Z,14Z,17Z)-OH(5)); PA(16:1(9Z)/20:5(7Z,9Z,11E,13E,17Z)-3OH(5,6,15)); PA(16:1(9Z)/22:0); PA(16:1(9Z)/22:1(13Z)); PA(16:1(9Z)/22:2(13Z,16Z)); PA(16:1(9Z)/22:4(7Z,10Z,13Z,16Z)); PA(16:1(9Z)/22:5(4Z,7Z,10Z,13Z,16Z)); PA(16:1(9Z)/22:5(4Z,7Z,10Z,13Z,19Z)-O(16,17)); PA(16:1(9Z)/22:5(7Z,10Z,13Z,16Z,19Z)); PA(16:1(9Z)/22:6(4Z,7Z,10Z,12E,16Z,19Z)-OH(14)); PA(16:1(9Z)/22:6(4Z,7Z,10Z,13E,15E,19Z)-OH(17)); PA(16:1(9Z)/22:6(4Z,7Z,10Z,13Z,16Z,19Z)); PA(16:1(9Z)/22:6(4Z,7Z,11E,13Z,15E,19Z)-2OH(10S,17)); PA(16:1(9Z)/22:6(4Z,8Z,10Z,13Z,16Z,19Z)-OH(7)); PA(16:1(9Z)/22:6(5Z,7Z,10Z,13Z,16Z,19Z)-OH(4)); PA(16:1(9Z)/22:6(5Z,8E,10Z,13Z,15E,19Z)-2OH(7S, 17S)); PA(16:1(9Z)/24:0); PA(16:1(9Z)/24:1(15Z)); PA(16:1(9Z)/5-iso PGF2VI); PA(16:1(9Z)/6 keto-PGF1alpha); PA(16:1(9Z)/LTE4); PA(16:1(9Z)/PGD1); PA(16:1(9Z)/PGD2); PA(16:1(9Z)/PGE1); PA(16:1(9Z)/PGE2); PA(16:1(9Z)/PGF1alpha); PA(16:1(9Z)/PGF2alpha); PA(16:1(9Z)/PGJ2); PA(16:1(9Z)/TXB2); PA(17:0/18:1(12Z)-2OH(9,10)); PA(17:0/18:1(12Z)-O(9S,10R)); PA(17:0/18:1(9Z)-O(12,13)); PA(17:0/18:2(10E,12Z)+=O(9)); PA(17:0/18:2(9Z,11E)+=O(13)); PA(17:0/18:3(10,12,15)-OH(9)); PA(17:0/18:3(9,11,15)-OH(13)); PA(17:0/20:3(5Z,11Z,14Z)-O(8,9)); PA(17:0/20:3(5Z,8Z,11Z)-O(14R,15S)); PA(17:0/20:3(5Z,8Z,14Z)-O(11S,12R)); PA(17:0/20:3(6,8,11)-OH(5)); PA(17:0/20:3(8Z,11Z,14Z)-2OH(5,6)); PA(17:0/20:3(8Z,11Z,14Z)-O(5,6)); PA(17:0/20:4(5E,8Z,12Z,14Z)-OH(11R)); PA(17:0/20:4(5Z,7E,11Z,14Z)-OH(9)); PA(17:0/20:4(5Z,8Z,10E,14Z)-OH(12S)); PA(17:0/20:4(5Z,8Z,11Z,13E)+=O(15)); PA(17:0/20:4(5Z,8Z,11Z,13E)-OH(15S)); PA(17:0/20:4(5Z,8Z,11Z,14Z)-OH(16R)); PA(17:0/20:4(5Z,8Z,11Z,14Z)-OH(17)); PA(17:0/20:4(5Z,8Z,11Z,14Z)-OH(18R)); PA(17:0/20:4(5Z,8Z,11Z,14Z)-OH(19S)); PA(17:0/20:4(5Z,8Z,11Z,14Z)-OH(20)); PA(17:0/20:4(6E,8Z,11Z,13E)-2OH(5S,15S)); PA(17:0/20:4(6E,8Z,11Z,14Z)+=O(5)); PA(17:0/20:4(6E,8Z,11Z,14Z)-OH(5S)); PA(17:0/20:4(6Z,8E,10E,14Z)-2OH(5S,12R)); PA(17:0/20:4(7E,9E,11Z,13E)-3OH(5S,6R,15S)); PA(17:0/20:4(8Z,11Z,14Z,17Z)-2OH(5S,6R)); PA(17:0/20:5(5Z,8Z,10E,14Z,17Z)-OH(12)); PA(17:0/20:5(5Z,8Z,11Z,14Z,16E)-OH(18)); PA(17:0/20:5(5Z,8Z,11Z,14Z,16E)-OH(18R)); PA(17:0/20:5(6E,8Z,11Z,14Z,17Z)-OH(5)); PA(17:0/20:5(7Z,9Z,11E,13E,17Z)-3OH(5,6,15)); PA(17:0/22:5(4Z,7Z,10Z,13Z,19Z)-O(16,17)); PA(17:0/22:6(4Z,7Z,10Z,12E,16Z,19Z)-OH(14)); PA(17:0/22:6(4Z,7Z,10Z,13E,15E,19Z)-OH(17)); PA(17:0/22:6(4Z,7Z,11E,13Z,15E,19Z)-2OH(10S,17)); PA(17:0/22:6(4Z,8Z,10Z,13Z,16Z,19Z)-OH(7)); PA(17:0/22:6(5Z,7Z,10Z,13Z,16Z,19Z)-OH(4)); PA(17:0/22:6(5Z,8E,10Z,13Z,15E,19Z)-2OH(7S, 17S)); PA(17:0/5-iso PGF2VI); PA(17:0/6 keto-PGF1alpha); PA(17:0/LTE4); PA(17:0/PGD1); PA(17:0/PGD2); PA(17:0/PGE1); PA(17:0/PGE2); PA(17:0/PGF1alpha); PA(17:0/PGF2alpha); PA(17:0/PGJ2); PA(17:0/TXB2); PA(18:0/14:0); PA(18:0/14:1(9Z)); PA(18:0/15:0); PA(18:0/16:0); PA(18:0/16:1(9Z)); PA(18:0/18:1(12Z)-2OH(9,10)); PA(18:0/18:1(12Z)-O(9S,10R)); PA(18:0/18:1(9Z)-O(12,13)); PA(18:0/18:2(10E,12Z)+=O(9)); PA(18:0/18:2(9Z,11E)+=O(13)); PA(18:0/18:3(10,12,15)-OH(9)); PA(18:0/18:3(6Z,9Z,12Z)); PA(18:0/18:3(9,11,15)-OH(13)); PA(18:0/18:3(9Z,12Z,15Z)); PA(18:0/18:4(6Z,9Z,12Z,15Z)); PA(18:0/20:0); PA(18:0/20:1(11Z)); PA(18:0/20:2(11Z,14Z)); PA(18:0/20:3(5Z,11Z,14Z)-O(8,9)); PA(18:0/20:3(5Z,8Z,11Z)); PA(18:0/20:3(5Z,8Z,11Z)-O(14R,15S)); PA(18:0/20:3(5Z,8Z,14Z)-O(11S,12R)); PA(18:0/20:3(6,8,11)-OH(5)); PA(18:0/20:3(8Z,11Z,14Z)); PA(18:0/20:3(8Z,11Z,14Z)-2OH(5,6)); PA(18:0/20:3(8Z,11Z,14Z)-O(5,6)); PA(18:0/20:4(5E,8Z,12Z,14Z)-OH(11R)); PA(18:0/20:4(5Z,7E,11Z,14Z)-OH(9)); PA(18:0/20:4(5Z,8Z,10E,14Z)-OH(12S)); PA(18:0/20:4(5Z,8Z,11Z,13E)+=O(15)); PA(18:0/20:4(5Z,8Z,11Z,13E)-OH(15S)); PA(18:0/20:4(5Z,8Z,11Z,14Z)); PA(18:0/20:4(5Z,8Z,11Z,14Z)-OH(16R)); PA(18:0/20:4(5Z,8Z,11Z,14Z)-OH(17)); PA(18:0/20:4(5Z,8Z,11Z,14Z)-OH(18R)); PA(18:0/20:4(5Z,8Z,11Z,14Z)-OH(19S)); PA(18:0/20:4(5Z,8Z,11Z,14Z)-OH(20)); PA(18:0/20:4(6E,8Z,11Z,13E)-2OH(5S,15S)); PA(18:0/20:4(6E,8Z,11Z,14Z)+=O(5)); PA(18:0/20:4(6E,8Z,11Z,14Z)-OH(5S)); PA(18:0/20:4(6Z,8E,10E,14Z)-2OH(5S,12R)); PA(18:0/20:4(7E,9E,11Z,13E)-3OH(5S,6R,15S)); PA(18:0/20:4(8Z,11Z,14Z,17Z)); PA(18:0/20:4(8Z,11Z,14Z,17Z)-2OH(5S,6R)); PA(18:0/20:5(5Z,8Z,10E,14Z,17Z)-OH(12)); PA(18:0/20:5(5Z,8Z,11Z,14Z,16E)-OH(18)); PA(18:0/20:5(5Z,8Z,11Z,14Z,16E)-OH(18R)); PA(18:0/20:5(5Z,8Z,11Z,14Z,17Z)); PA(18:0/20:5(6E,8Z,11Z,14Z,17Z)-OH(5)); PA(18:0/20:5(7Z,9Z,11E,13E,17Z)-3OH(5,6,15)); PA(18:0/22:0); PA(18:0/22:1(13Z)); PA(18:0/22:2(13Z,16Z)); PA(18:0/22:4(7Z,10Z,13Z,16Z)); PA(18:0/22:5(4Z,7Z,10Z,13Z,16Z)); PA(18:0/22:5(4Z,7Z,10Z,13Z,19Z)-O(16,17)); PA(18:0/22:5(7Z,10Z,13Z,16Z,19Z)); PA(18:0/22:6(4Z,7Z,10Z,12E,16Z,19Z)-OH(14)); PA(18:0/22:6(4Z,7Z,10Z,13E,15E,19Z)-OH(17)); PA(18:0/22:6(4Z,7Z,10Z,13Z,16Z,19Z)); PA(18:0/22:6(4Z,7Z,11E,13Z,15E,19Z)-2OH(10S,17)); PA(18:0/22:6(4Z,8Z,10Z,13Z,16Z,19Z)-OH(7)); PA(18:0/22:6(5Z,7Z,10Z,13Z,16Z,19Z)-OH(4)); PA(18:0/22:6(5Z,8E,10Z,13Z,15E,19Z)-2OH(7S, 17S)); PA(18:0/24:0); PA(18:0/24:1(15Z)); PA(18:0/5-iso PGF2VI); PA(18:0/6 keto-PGF1alpha); PA(18:0/LTE4); PA(18:0/PGD1); PA(18:0/PGD2); PA(18:0/PGE1); PA(18:0/PGE2); PA(18:0/PGF1alpha); PA(18:0/PGF2alpha); PA(18:0/PGJ2); PA(18:0/TXB2); PA(18:1(11Z)/14:0); PA(18:1(11Z)/14:1(9Z)); PA(18:1(11Z)/15:0); PA(18:1(11Z)/16:0); PA(18:1(11Z)/16:1(9Z)); PA(18:1(11Z)/18:0); PA(18:1(11Z)/18:1(12Z)-2OH(9,10)); PA(18:1(11Z)/18:1(12Z)-O(9S,10R)); PA(18:1(11Z)/18:1(9Z)-O(12,13)); PA(18:1(11Z)/18:2(10E,12Z)+=O(9)); PA(18:1(11Z)/18:2(9Z,11E)+=O(13)); PA(18:1(11Z)/18:2(9Z,12Z)); PA(18:1(11Z)/18:3(10,12,15)-OH(9)); PA(18:1(11Z)/18:3(6Z,9Z,12Z)); PA(18:1(11Z)/18:3(9,11,15)-OH(13)); PA(18:1(11Z)/18:3(9Z,12Z,15Z)); PA(18:1(11Z)/18:4(6Z,9Z,12Z,15Z)); PA(18:1(11Z)/20:0); PA(18:1(11Z)/20:1(11Z)); PA(18:1(11Z)/20:2(11Z,14Z)); PA(18:1(11Z)/20:3(5Z,11Z,14Z)-O(8,9)); PA(18:1(11Z)/20:3(5Z,8Z,11Z)); PA(18:1(11Z)/20:3(5Z,8Z,11Z)-O(14R,15S)); PA(18:1(11Z)/20:3(5Z,8Z,14Z)-O(11S,12R)); PA(18:1(11Z)/20:3(6,8,11)-OH(5)); PA(18:1(11Z)/20:3(8Z,11Z,14Z)); PA(18:1(11Z)/20:3(8Z,11Z,14Z)-2OH(5,6))